Pathway: Biosynthesis of amino acids - Halomonas sp. GFAJ-1
KEGG pathway hag01230
Organism: Halomonas sp. GFAJ-1 (Prokaryotes > Bacteria > other Gammaproteobacteria > Halomonas)
The steps and any description are KEGG's general ones. This genome's genes are matched to them by orthology.
Class: Pathway map

Valine/isoleucine biosynthesis, pyruvate => valine / 2-oxobutanoate => isoleucine (module M00019, complete in this genome)
1) Pyruvate => (S)-2-Acetolactate. (S)-2-Acetolactate + CO2 <=> 2 Pyruvate (R00226, EC 2.2.1.6). Catalysed by acetolactate synthase I/II/III large subunit: BB497_02065, BB497_06085; acetolactate synthase I/III small subunit: BB497_02060.
2) (S)-2-Acetolactate <=> 3-Hydroxy-3-methyl-2-oxobutanoic acid (R05071, EC 1.1.1.86). Catalysed by ketol-acid reductoisomerase: BB497_02050.
3) 3-Hydroxy-3-methyl-2-oxobutanoic acid => (R)-2,3-Dihydroxy-3-methylbutanoate. (R)-2,3-Dihydroxy-3-methylbutanoate + NADP+ <=> 3-Hydroxy-3-methyl-2-oxobutanoic acid + NADPH + H+ (R04440, EC 1.1.1.86). Catalysed by ketol-acid reductoisomerase: BB497_02050.
* Alternative to steps 2-3: (S)-2-Acetolactate => (R)-2,3-Dihydroxy-3-methylbutanoate. (R)-2,3-Dihydroxy-3-methylbutanoate + NADP+ <=> (S)-2-Acetolactate + NADPH + H+ (R04439, EC 1.1.1.86). Catalysed by ketol-acid reductoisomerase: BB497_02050.
4) (R)-2,3-Dihydroxy-3-methylbutanoate => 3-Methyl-2-oxobutanoic acid. (R)-2,3-Dihydroxy-3-methylbutanoate <=> 3-Methyl-2-oxobutanoic acid + H2O (R04441, EC 4.2.1.9). Catalysed by dihydroxy-acid dehydratase: BB497_15140, BB497_15745.
5) 3-Methyl-2-oxobutanoic acid <=> L-Valine. L-Valine + 2-Oxoglutarate <=> 3-Methyl-2-oxobutanoic acid + L-Glutamate (R01214, EC 2.6.1.42). Catalysed by branched-chain amino acid aminotransferase: BB497_00890.
6) New starting compound: 2-Oxobutanoate => (S)-2-Aceto-2-hydroxybutanoate. Pyruvate + 2-Oxobutanoate <=> (S)-2-Aceto-2-hydroxybutanoate + CO2 (R08648, EC 2.2.1.6). Catalysed by acetolactate synthase I/II/III large subunit: BB497_02065, BB497_06085; acetolactate synthase I/III small subunit: BB497_02060.
7) (S)-2-Aceto-2-hydroxybutanoate <=> (R)-3-Hydroxy-3-methyl-2-oxopentanoate (R05069, EC 1.1.1.86). Catalysed by ketol-acid reductoisomerase: BB497_02050.
8) (R)-3-Hydroxy-3-methyl-2-oxopentanoate => (R)-2,3-Dihydroxy-3-methylpentanoate. (R)-2,3-Dihydroxy-3-methylpentanoate + NADP+ <=> (R)-3-Hydroxy-3-methyl-2-oxopentanoate + NADPH + H+ (R05068, EC 1.1.1.86). Catalysed by ketol-acid reductoisomerase: BB497_02050.
9) (R)-2,3-Dihydroxy-3-methylpentanoate => (S)-3-Methyl-2-oxopentanoic acid. (R)-2,3-Dihydroxy-3-methylpentanoate <=> (S)-3-Methyl-2-oxopentanoic acid + H2O (R05070, EC 4.2.1.9). Catalysed by dihydroxy-acid dehydratase: BB497_15140, BB497_15745.
10) (S)-3-Methyl-2-oxopentanoic acid <=> L-Isoleucine. L-Isoleucine + 2-Oxoglutarate <=> (S)-3-Methyl-2-oxopentanoic acid + L-Glutamate (R02199, EC 2.6.1.42). Catalysed by branched-chain amino acid aminotransferase: BB497_00890.

Lysine biosynthesis, succinyl-DAP pathway, aspartate => lysine (module M00016, complete in this genome)
1) L-Aspartate => 4-Phospho-L-aspartate. ATP + L-Aspartate <=> ADP + 4-Phospho-L-aspartate (R00480, EC 2.7.2.4). Catalysed by aspartate kinase: BB497_00270.
2) 4-Phospho-L-aspartate => L-Aspartate 4-semialdehyde. L-Aspartate 4-semialdehyde + Orthophosphate + NADP+ <=> 4-Phospho-L-aspartate + NADPH + H+ (R02291, EC 1.2.1.11). Catalysed by aspartate-semialdehyde dehydrogenase: BB497_13675.
3) L-Aspartate 4-semialdehyde => (2S,4S)-4-Hydroxy-2,3,4,5-tetrahydrodipicolinate. L-Aspartate 4-semialdehyde + Pyruvate <=> (2S,4S)-4-Hydroxy-2,3,4,5-tetrahydrodipicolinate + H2O (R10147, EC 4.3.3.7). Catalysed by 4-hydroxy-tetrahydrodipicolinate synthase: BB497_06770.
4) (2S,4S)-4-Hydroxy-2,3,4,5-tetrahydrodipicolinate => 2,3,4,5-Tetrahydrodipicolinate. 2,3,4,5-Tetrahydrodipicolinate + NAD+ + H2O <=> (2S,4S)-4-Hydroxy-2,3,4,5-tetrahydrodipicolinate + NADH + H+ (R04198, EC 1.17.1.8). Catalysed by 4-hydroxy-tetrahydrodipicolinate reductase: BB497_02340. Alternatively: 2,3,4,5-Tetrahydrodipicolinate + NADP+ + H2O <=> (2S,4S)-4-Hydroxy-2,3,4,5-tetrahydrodipicolinate + NADPH + H+ (R04199, EC 1.17.1.8). Catalysed by 4-hydroxy-tetrahydrodipicolinate reductase: BB497_02340.
5) 2,3,4,5-Tetrahydrodipicolinate => N-Succinyl-2-L-amino-6-oxoheptanedioate. Succinyl-CoA + 2,3,4,5-Tetrahydrodipicolinate + H2O <=> CoA + N-Succinyl-2-L-amino-6-oxoheptanedioate (R04365, EC 2.3.1.117). Catalysed by 2,3,4,5-tetrahydropyridine-2,6-dicarboxylate N-succinyltransferase: BB497_01155.
6) N-Succinyl-2-L-amino-6-oxoheptanedioate => N-Succinyl-LL-2,6-diaminoheptanedioate. N-Succinyl-LL-2,6-diaminoheptanedioate + 2-Oxoglutarate <=> N-Succinyl-2-L-amino-6-oxoheptanedioate + L-Glutamate (R04475, EC 2.6.1.17). Catalysed by acetylornithine/N-succinyldiaminopimelate aminotransferase: BB497_08075; N-succinyldiaminopimelate aminotransferase: BB497_01145.
7) N-Succinyl-LL-2,6-diaminoheptanedioate => LL-2,6-Diaminoheptanedioate. N-Succinyl-LL-2,6-diaminoheptanedioate + H2O <=> Succinate + LL-2,6-Diaminoheptanedioate (R02734, EC 3.5.1.18). Catalysed by succinyl-diaminopimelate desuccinylase: BB497_01160.
8) LL-2,6-Diaminoheptanedioate <=> meso-2,6-Diaminoheptanedioate (R02735, EC 5.1.1.7). Catalysed by diaminopimelate epimerase: BB497_04455.
9) meso-2,6-Diaminoheptanedioate => L-Lysine. meso-2,6-Diaminoheptanedioate <=> L-Lysine + CO2 (R00451, EC 4.1.1.20). Catalysed by diaminopimelate decarboxylase: BB497_04450.

Shikimate pathway, phosphoenolpyruvate + erythrose-4P => chorismate (module M00022, complete in this genome)
1) Phosphoenolpyruvate + D-Erythrose 4-phosphate => 2-Dehydro-3-deoxy-D-arabino-heptonate 7-phosphate. Phosphoenolpyruvate + D-Erythrose 4-phosphate + H2O <=> 2-Dehydro-3-deoxy-D-arabino-heptonate 7-phosphate + Orthophosphate (R01826, EC 2.5.1.54). Catalysed by 3-deoxy-7-phosphoheptulonate synthase: BB497_01020, BB497_11020.
2) 2-Dehydro-3-deoxy-D-arabino-heptonate 7-phosphate => 3-Dehydroquinate. 2-Dehydro-3-deoxy-D-arabino-heptonate 7-phosphate <=> 3-Dehydroquinate + Orthophosphate (R03083, EC 4.2.3.4). Catalysed by 3-dehydroquinate synthase: BB497_00330.
3) 3-Dehydroquinate => 3-Dehydroshikimate. 3-Dehydroquinate <=> 3-Dehydroshikimate + H2O (R03084, EC 4.2.1.10). Catalysed by 3-dehydroquinate dehydratase II: BB497_04375.
4) 3-Dehydroshikimate => Shikimate. Shikimate + NADP+ <=> 3-Dehydroshikimate + NADPH + H+ (R02413, EC 1.1.1.25). Catalysed by shikimate dehydrogenase: BB497_00685.
5) Shikimate => Shikimate 3-phosphate. ATP + Shikimate <=> ADP + Shikimate 3-phosphate (R02412, EC 2.7.1.71). Catalysed by shikimate kinase: aroK (BB497_00335).
6) Shikimate 3-phosphate => 5-O-(1-Carboxyvinyl)-3-phosphoshikimate. Phosphoenolpyruvate + Shikimate 3-phosphate <=> Orthophosphate + 5-O-(1-Carboxyvinyl)-3-phosphoshikimate (R03460, EC 2.5.1.19). Catalysed by cyclohexadieny/prephenate dehydrogenase / 3-phosphoshikimate 1-carboxyvinyltransferase: BB497_12050.
7) 5-O-(1-Carboxyvinyl)-3-phosphoshikimate => Chorismate. 5-O-(1-Carboxyvinyl)-3-phosphoshikimate <=> Chorismate + Orthophosphate (R01714, EC 4.2.3.5). Catalysed by chorismate synthase: BB497_09000.

Histidine biosynthesis, PRPP => histidine (module M00026, complete in this genome)
1) 5-Phospho-alpha-D-ribose 1-diphosphate => 1-(5-Phospho-D-ribosyl)-ATP. 1-(5-Phospho-D-ribosyl)-ATP + Diphosphate <=> ATP + 5-Phospho-alpha-D-ribose 1-diphosphate (R01071, EC 2.4.2.17). Catalysed by ATP phosphoribosyltransferase: BB497_10550; ATP phosphoribosyltransferase regulatory subunit: BB497_10335.
2) 1-(5-Phospho-D-ribosyl)-ATP => Phosphoribosyl-AMP. 1-(5-Phospho-D-ribosyl)-ATP + H2O <=> Phosphoribosyl-AMP + Diphosphate (R04035, EC 3.6.1.31). Catalysed by phosphoribosyl-ATP pyrophosphohydrolase: BB497_06620.
3) Phosphoribosyl-AMP => 5-(5-Phospho-D-ribosylaminoformimino)-1-(5-phosphoribosyl)-imidazole-4-carboxamide. Phosphoribosyl-AMP + H2O <=> 5-(5-Phospho-D-ribosylaminoformimino)-1-(5-phosphoribosyl)-imidazole-4-carboxamide (R04037, EC 3.5.4.19). Catalysed by phosphoribosyl-AMP cyclohydrolase: BB497_12520, BB497_12675.
4) 5-(5-Phospho-D-ribosylaminoformimino)-1-(5-phosphoribosyl)-imidazole-4-carboxamide <=> N-(5'-Phospho-D-1'-ribulosylformimino)-5-amino-1-(5''-phospho-D-ribosyl)-4-imidazolecarboxamide (R04640, EC 5.3.1.16). Catalysed by phosphoribosylformimino-5-aminoimidazole carboxamide ribotide isomerase: BB497_06295.
5) N-(5'-Phospho-D-1'-ribulosylformimino)-5-amino-1-(5''-phospho-D-ribosyl)-4-imidazolecarboxamide => D-erythro-1-(Imidazol-4-yl)glycerol 3-phosphate. N-(5'-Phospho-D-1'-ribulosylformimino)-5-amino-1-(5''-phospho-D-ribosyl)-4-imidazolecarboxamide + L-Glutamine <=> D-erythro-1-(Imidazol-4-yl)glycerol 3-phosphate + 1-(5'-Phosphoribosyl)-5-amino-4-imidazolecarboxamide + L-Glutamate (R04558, EC 4.3.2.10). Catalysed by imidazole glycerol-phosphate synthase subunit HisF: BB497_06290; imidazole glycerol-phosphate synthase subunit HisH: BB497_06300.
6) D-erythro-1-(Imidazol-4-yl)glycerol 3-phosphate => 3-(Imidazol-4-yl)-2-oxopropyl phosphate. D-erythro-1-(Imidazol-4-yl)glycerol 3-phosphate <=> 3-(Imidazol-4-yl)-2-oxopropyl phosphate + H2O (R03457, EC 4.2.1.19). Catalysed by imidazoleglycerol-phosphate dehydratase: BB497_06305.
7) 3-(Imidazol-4-yl)-2-oxopropyl phosphate => L-Histidinol phosphate. L-Histidinol phosphate + 2-Oxoglutarate <=> 3-(Imidazol-4-yl)-2-oxopropyl phosphate + L-Glutamate (R03243, EC 2.6.1.9). Catalysed by histidinol-phosphate aminotransferase: BB497_00540, BB497_06250.
8) L-Histidinol phosphate => L-Histidinol. Reaction R03013. No gene is listed for this step.
9) L-Histidinol => L-Histidinal. L-Histidinol + NAD+ <=> L-Histidinal + NADH + H+ (R03012, EC 1.1.1.23). Catalysed by histidinol dehydrogenase: BB497_10555.
10) L-Histidinal => L-Histidine. L-Histidinal + H2O + NAD+ <=> L-Histidine + NADH + H+ (R01163, EC 1.1.1.23). Catalysed by histidinol dehydrogenase: BB497_10555.

Tryptophan biosynthesis, chorismate => tryptophan (module M00023, complete in this genome)
1) Chorismate => Anthranilate. Chorismate + Ammonia <=> Anthranilate + Pyruvate + H2O (R00985, EC 4.1.3.27). Catalysed by anthranilate synthase component I: BB497_11130; anthranilate synthase component II: BB497_11125, BB497_15080. Alternatively: Chorismate + L-Glutamine <=> Anthranilate + Pyruvate + L-Glutamate (R00986, EC 4.1.3.27). Catalysed by anthranilate synthase component I: BB497_11130; anthranilate synthase component II: BB497_11125, BB497_15080.
2) Anthranilate => N-(5-Phospho-D-ribosyl)anthranilate. N-(5-Phospho-D-ribosyl)anthranilate + Diphosphate <=> Anthranilate + 5-Phospho-alpha-D-ribose 1-diphosphate (R01073, EC 2.4.2.18). Catalysed by anthranilate phosphoribosyltransferase: BB497_15075.
3) N-(5-Phospho-D-ribosyl)anthranilate <=> 1-(2-Carboxyphenylamino)-1-deoxy-D-ribulose 5-phosphate (R03509, EC 5.3.1.24). Catalysed by phosphoribosylanthranilate isomerase: BB497_13660.
4) 1-(2-Carboxyphenylamino)-1-deoxy-D-ribulose 5-phosphate => Indoleglycerol phosphate. 1-(2-Carboxyphenylamino)-1-deoxy-D-ribulose 5-phosphate <=> Indoleglycerol phosphate + CO2 + H2O (R03508, EC 4.1.1.48). Catalysed by indole-3-glycerol phosphate synthase: trpC (BB497_15070).
5) Indoleglycerol phosphate => L-Tryptophan. L-Serine + Indoleglycerol phosphate <=> L-Tryptophan + D-Glyceraldehyde 3-phosphate + H2O (R02722, EC 4.2.1.20). Catalysed by tryptophan synthase alpha chain: BB497_13650, BB497_15825; tryptophan synthase beta chain: BB497_13655, BB497_15830.

Ornithine biosynthesis, glutamate => ornithine (module M00028, complete in this genome)
1) L-Glutamate => N-Acetyl-L-glutamate. Acetyl-CoA + L-Glutamate <=> CoA + N-Acetyl-L-glutamate (R00259, EC 2.3.1.1). Catalysed by glutamate N-acetyltransferase / amino-acid N-acetyltransferase: BB497_10740; amino-acid N-acetyltransferase: BB497_00105.
2) N-Acetyl-L-glutamate => N-Acetyl-L-glutamate 5-phosphate. ATP + N-Acetyl-L-glutamate <=> ADP + N-Acetyl-L-glutamate 5-phosphate (R02649, EC 2.7.2.8). Catalysed by acetylglutamate kinase: BB497_01230.
3) N-Acetyl-L-glutamate 5-phosphate => N-Acetyl-L-glutamate 5-semialdehyde. N-Acetyl-L-glutamate 5-semialdehyde + Orthophosphate + NADP+ <=> N-Acetyl-L-glutamate 5-phosphate + NADPH + H+ (R03443, EC 1.2.1.38). Catalysed by N-acetyl-gamma-glutamyl-phosphate reductase: BB497_03955.
4) N-Acetyl-L-glutamate 5-semialdehyde => N-Acetylornithine. N-Acetylornithine + 2-Oxoglutarate <=> N-Acetyl-L-glutamate 5-semialdehyde + L-Glutamate (R02283, EC 2.6.1.11). Catalysed by acetylornithine/N-succinyldiaminopimelate aminotransferase: BB497_08075.
5) N-Acetylornithine => L-Ornithine. N-Acetylornithine + H2O <=> Acetate + L-Ornithine (R00669, EC 3.5.1.16). Catalysed by acetylornithine deacetylase: BB497_02610. Alternatively: N-Acetylornithine + L-Glutamate <=> L-Ornithine + N-Acetyl-L-glutamate (R02282, EC 2.3.1.35). Catalysed by glutamate N-acetyltransferase / amino-acid N-acetyltransferase: BB497_10740.

Glycolysis, core module involving three-carbon compounds (module M00002, complete in this genome)
1) Glycerone phosphate <=> D-Glyceraldehyde 3-phosphate. D-Glyceraldehyde 3-phosphate <=> Glycerone phosphate (R01015, EC 5.3.1.1). Catalysed by triosephosphate isomerase (TIM): BB497_02275.
2) D-Glyceraldehyde 3-phosphate <=> 3-Phospho-D-glyceroyl phosphate. D-Glyceraldehyde 3-phosphate + Orthophosphate + NAD+ <=> 3-Phospho-D-glyceroyl phosphate + NADH + H+ (R01061, EC 1.2.1.12). Catalysed by glyceraldehyde 3-phosphate dehydrogenase (phosphorylating): BB497_13815, BB497_14340.
3) 3-Phospho-D-glyceroyl phosphate <=> 3-Phospho-D-glycerate. ATP + 3-Phospho-D-glycerate <=> ADP + 3-Phospho-D-glyceroyl phosphate (R01512, EC 2.7.2.3). Catalysed by phosphoglycerate kinase: BB497_03600.
4) 3-Phospho-D-glycerate <=> 2-Phospho-D-glycerate. 2-Phospho-D-glycerate <=> 3-Phospho-D-glycerate (R01518, EC 5.4.2.11, 5.4.2.12). Catalysed by 2,3-bisphosphoglycerate-independent phosphoglycerate mutase: BB497_03705; 2,3-bisphosphoglycerate-dependent phosphoglycerate mutase: BB497_04695.
5) 2-Phospho-D-glycerate <=> Phosphoenolpyruvate. 2-Phospho-D-glycerate <=> Phosphoenolpyruvate + H2O (R00658, EC 4.2.1.11). Catalysed by enolase 1/2/3: BB497_00305, BB497_05490.
6) Phosphoenolpyruvate => Pyruvate. ATP + Pyruvate <=> ADP + Phosphoenolpyruvate (R00200, EC 2.7.1.40). Catalysed by pyruvate kinase: BB497_05480, BB497_07030, BB497_14345.

Threonine biosynthesis, aspartate => homoserine => threonine (module M00018, complete in this genome)
1) L-Aspartate => 4-Phospho-L-aspartate. Reaction R00480 (BB497_00270), as in step 1 of module M00016.
2) 4-Phospho-L-aspartate => L-Aspartate 4-semialdehyde. Reaction R02291 (BB497_13675), as in step 2 of module M00016.
3) L-Aspartate 4-semialdehyde => L-Homoserine. L-Homoserine + NAD+ <=> L-Aspartate 4-semialdehyde + NADH + H+ (R01773, EC 1.1.1.3). Catalysed by homoserine dehydrogenase: BB497_01335. Alternatively: L-Homoserine + NADP+ <=> L-Aspartate 4-semialdehyde + NADPH + H+ (R01775, EC 1.1.1.3). Catalysed by homoserine dehydrogenase: BB497_01335.
4) L-Homoserine => O-Phospho-L-homoserine. ATP + L-Homoserine <=> ADP + O-Phospho-L-homoserine (R01771, EC 2.7.1.39). Catalysed by homoserine kinase type II: BB497_06380.
5) O-Phospho-L-homoserine => L-Threonine. O-Phospho-L-homoserine + H2O <=> L-Threonine + Orthophosphate (R01466, EC 4.2.3.1). Catalysed by threonine synthase: BB497_01330.

Pentose phosphate pathway, non-oxidative phase, fructose-6P => ribose-5P (module M00007, complete in this genome)
1) D-Fructose 6-phosphate + D-Glyceraldehyde 3-phosphate <=> D-Erythrose 4-phosphate + D-Xylulose 5-phosphate (R01067, EC 2.2.1.1). Catalysed by transketolase: BB497_03580.
2) D-Erythrose 4-phosphate + D-Fructose 6-phosphate <=> Sedoheptulose 7-phosphate + D-Glyceraldehyde 3-phosphate. Sedoheptulose 7-phosphate + D-Glyceraldehyde 3-phosphate <=> D-Erythrose 4-phosphate + D-Fructose 6-phosphate (R08575, EC 2.2.1.2). Catalysed by transaldolase: BB497_14825.
3) Sedoheptulose 7-phosphate + D-Glyceraldehyde 3-phosphate <=> D-Ribose 5-phosphate + D-Xylulose 5-phosphate (R01641, EC 2.2.1.1). Catalysed by transketolase: BB497_03580.
4) D-Xylulose 5-phosphate <=> D-Ribulose 5-phosphate. D-Ribulose 5-phosphate <=> D-Xylulose 5-phosphate (R01529, EC 5.1.3.1). Catalysed by ribulose-phosphate 3-epimerase: BB497_09305.
5) D-Ribulose 5-phosphate <=> D-Ribose 5-phosphate. D-Ribose 5-phosphate <=> D-Ribulose 5-phosphate (R01056, EC 5.3.1.6). Catalysed by ribose 5-phosphate isomerase A: BB497_03760.

Citrate cycle, first carbon oxidation, oxaloacetate => 2-oxoglutarate (module M00010, complete in this genome)
1) Oxaloacetate + Acetyl-CoA => Citrate. Citrate + CoA <=> Acetyl-CoA + H2O + Oxaloacetate (R00351, EC 2.3.3.1, 2.3.3.5). Catalysed by citrate synthase: BB497_08450; 2-methylcitrate synthase: BB497_15005.
2) Citrate => Isocitrate. Citrate <=> cis-Aconitate + H2O (R01325, EC 4.2.1.3). Catalysed by aconitate hydratase 2 / 2-methylisocitrate dehydratase: BB497_13385; aconitate hydratase A / 2-methylisocitrate dehydratase: BB497_02125. Then: Isocitrate <=> cis-Aconitate + H2O (R01900, EC 4.2.1.3). Catalysed by aconitate hydratase 2 / 2-methylisocitrate dehydratase: BB497_13385; aconitate hydratase A / 2-methylisocitrate dehydratase: BB497_02125. Alternatively: Citrate <=> Isocitrate (R01324, EC 4.2.1.3). Catalysed by aconitate hydratase 2 / 2-methylisocitrate dehydratase: BB497_13385; aconitate hydratase A / 2-methylisocitrate dehydratase: BB497_02125.
3) Isocitrate => 2-Oxoglutarate. Isocitrate + NADP+ <=> Oxalosuccinate + NADPH + H+ (R01899, EC 1.1.1.42). Catalysed by isocitrate dehydrogenase: BB497_08675. Then: Oxalosuccinate <=> 2-Oxoglutarate + CO2 (R00268, EC 1.1.1.42). Catalysed by isocitrate dehydrogenase: BB497_08675. Alternatively: Isocitrate + NADP+ <=> 2-Oxoglutarate + CO2 + NADPH + H+ (R00267, EC 1.1.1.42). Catalysed by isocitrate dehydrogenase: BB497_08675. Alternatively: Isocitrate + NAD+ <=> 2-Oxoglutarate + CO2 + NADH + H+ (R00709, EC 1.1.1.41). Catalysed by isocitrate dehydrogenase (NAD+): BB497_16425.

Serine biosynthesis, glycerate-3P => serine (module M00020, complete in this genome)
1) 3-Phospho-D-glycerate <=> 3-Phosphonooxypyruvate. 3-Phospho-D-glycerate + NAD+ <=> 3-Phosphonooxypyruvate + NADH + H+ (R01513, EC 1.1.1.95). Catalysed by D-3-phosphoglycerate dehydrogenase / 2-oxoglutarate reductase: BB497_04795.
2) 3-Phosphonooxypyruvate <=> O-Phospho-L-serine. O-Phospho-L-serine + 2-Oxoglutarate <=> 3-Phosphonooxypyruvate + L-Glutamate (R04173, EC 2.6.1.52). Catalysed by phosphoserine aminotransferase: BB497_12040.
3) O-Phospho-L-serine => L-Serine. O-Phospho-L-serine + H2O <=> L-Serine + Orthophosphate (R00582, EC 3.1.3.3). Catalysed by phosphoserine phosphatase: BB497_10225.

Proline biosynthesis, glutamate => proline (module M00015, complete in this genome)
1) L-Glutamate => L-Glutamyl 5-phosphate. ATP + L-Glutamate <=> ADP + L-Glutamyl 5-phosphate (R00239, EC 2.7.2.11). Catalysed by glutamate 5-kinase: BB497_02520.
2) L-Glutamyl 5-phosphate => L-Glutamate 5-semialdehyde. L-Glutamate 5-semialdehyde + Orthophosphate + NADP+ <=> L-Glutamyl 5-phosphate + NADPH + H+ (R03313, EC 1.2.1.41). Catalysed by glutamate-5-semialdehyde dehydrogenase: BB497_13920.
3) L-Glutamate 5-semialdehyde => (S)-1-Pyrroline-5-carboxylate. L-Glutamate 5-semialdehyde <=> (S)-1-Pyrroline-5-carboxylate + H2O (R03314). Non-enzymatic.
4) (S)-1-Pyrroline-5-carboxylate => L-Proline. L-Proline + NADP+ <=> (S)-1-Pyrroline-5-carboxylate + NADPH + H+ (R01251, EC 1.5.1.2). Catalysed by pyrroline-5-carboxylate reductase: BB497_06205.

Arginine biosynthesis, ornithine => arginine (module M00844, complete in this genome)
1) Carbamoyl phosphate + L-Ornithine => L-Citrulline. Carbamoyl phosphate + L-Ornithine <=> Orthophosphate + L-Citrulline (R01398, EC 2.1.3.3). Catalysed by ornithine carbamoyltransferase: BB497_14915.
2) L-Citrulline + L-Aspartate => N-(L-Arginino)succinate. ATP + L-Citrulline + L-Aspartate <=> AMP + Diphosphate + N-(L-Arginino)succinate (R01954, EC 6.3.4.5). Catalysed by argininosuccinate synthase: BB497_11900.
3) N-(L-Arginino)succinate => L-Arginine + Fumarate. N-(L-Arginino)succinate <=> Fumarate + L-Arginine (R01086, EC 4.3.2.1). Catalysed by argininosuccinate lyase: BB497_04445.

Methionine biosynthesis, aspartate => homoserine => methionine (module M00017, partly present)
1) L-Aspartate => 4-Phospho-L-aspartate. Reaction R00480 (BB497_00270), as in step 1 of module M00016.
2) 4-Phospho-L-aspartate => L-Aspartate 4-semialdehyde. Reaction R02291 (BB497_13675), as in step 2 of module M00016.
3) L-Aspartate 4-semialdehyde => L-Homoserine. Reaction R01773 (BB497_01335), as in step 3 of module M00018. Alternatively: Reaction R01775 (BB497_01335), as in step 3 of module M00018.
4) L-Homoserine => O-Succinyl-L-homoserine. Succinyl-CoA + L-Homoserine <=> CoA + O-Succinyl-L-homoserine (R01777, EC 2.3.1.46). Catalysed by homoserine O-acetyltransferase/O-succinyltransferase: BB497_06195.
5) O-Succinyl-L-homoserine => L-Cystathionine. Reaction R03260. No gene is listed for this step.
6) From the product of step 3: L-Homoserine => O-Phospho-L-homoserine. Reaction R01771 (BB497_06380), as in step 4 of module M00018.
7) O-Phospho-L-homoserine => L-Cystathionine. Reaction R13363. No gene is listed for this step.
8) L-Cystathionine => L-Homocysteine. L-Cystathionine + H2O <=> L-Homocysteine + Ammonia + Pyruvate (R01286, EC 4.4.1.13). Catalysed by cysteine-S-conjugate beta-lyase: BB497_01945.
9) L-Homocysteine => L-Methionine. 5-Methyltetrahydrofolate + L-Homocysteine <=> Tetrahydrofolate + L-Methionine (R00946, EC 2.1.1.13). Catalysed by 5-methyltetrahydrofolate--homocysteine methyltransferase: BB497_12550. Alternatively: 5-Methyltetrahydropteroyltri-L-glutamate + L-Homocysteine <=> Tetrahydropteroyltri-L-glutamate + L-Methionine (R04405, EC 2.1.1.14). Catalysed by 5-methyltetrahydropteroyltriglutamate--homocysteine methyltransferase: BB497_06585, BB497_08105.

Isoleucine biosynthesis, pyruvate => 2-oxobutanoate (module M00535, partly present)
1) Pyruvate => (R)-2-Methylmalate. Reaction R07399. No gene is listed for this step.
2) (R)-2-Methylmalate => 2-Methylmaleate. (R)-2-Methylmalate <=> 2-Methylmaleate + H2O (R03896, EC 4.2.1.35). Catalysed by 3-isopropylmalate/(R)-2-methylmalate dehydratase large subunit: BB497_13690; 3-isopropylmalate/(R)-2-methylmalate dehydratase small subunit: BB497_13685.
3) 2-Methylmaleate => D-erythro-3-Methylmalate. 2-Methylmaleate + H2O <=> D-erythro-3-Methylmalate (R03898, EC 4.2.1.35). Catalysed by 3-isopropylmalate/(R)-2-methylmalate dehydratase large subunit: BB497_13690; 3-isopropylmalate/(R)-2-methylmalate dehydratase small subunit: BB497_13685.
4) D-erythro-3-Methylmalate => 2-Oxobutanoate. 2-Oxobutanoate + CO2 + NADH + H+ <=> D-erythro-3-Methylmalate + NAD+ (R00994, EC 1.1.1.85). Catalysed by 3-isopropylmalate dehydrogenase: BB497_13680.

Cysteine biosynthesis, methionine => cysteine (module M00609, partly present)
1) L-Methionine => S-Adenosyl-L-methionine. Orthophosphate + Diphosphate + S-Adenosyl-L-methionine <=> ATP + L-Methionine + H2O (R00177, EC 2.5.1.6). Catalysed by S-adenosylmethionine synthetase: BB497_03575.
2) S-Adenosyl-L-methionine => S-Adenosyl-L-homocysteine. Reaction R10404. No gene is listed for this step.
3) S-Adenosyl-L-homocysteine => S-Ribosyl-L-homocysteine. S-Adenosyl-L-homocysteine + H2O <=> S-Ribosyl-L-homocysteine + Adenine (R00194, EC 3.2.2.9). Catalysed by adenosylhomocysteine nucleosidase: BB497_12245.
4) S-Ribosyl-L-homocysteine => L-Homocysteine. S-Ribosyl-L-homocysteine <=> (S)-4,5-Dihydroxypentane-2,3-dione + L-Homocysteine (R01291, EC 4.4.1.21). Catalysed by S-ribosylhomocysteine lyase: BB497_00030, BB497_12695.
5) L-Homocysteine => L-Cystathionine. Reaction R10305. No gene is listed for this step.
6) L-Cystathionine => L-Cysteine. Reaction R01001. No gene is listed for this step.

Tyrosine biosynthesis, chorismate => arogenate => tyrosine (module M00040, partly present)
1) Chorismate <=> Prephenate (R01715, EC 5.4.99.5). Catalysed by chorismate mutase / prephenate dehydratase: BB497_12045.
2) Prephenate => L-Arogenate. Reaction R01731. No gene is listed for this step.
3) L-Arogenate => L-Tyrosine. L-Arogenate + NAD+ <=> L-Tyrosine + CO2 + NADH + H+ (R00732, EC 1.3.1.43). Catalysed by cyclohexadieny/prephenate dehydrogenase / 3-phosphoshikimate 1-carboxyvinyltransferase: BB497_12050.

Formaldehyde assimilation, ribulose monophosphate pathway (module M00345, partly present)
1) D-Ribulose 5-phosphate + Formaldehyde <=> D-arabino-Hex-3-ulose 6-phosphate. Reaction R05338. No gene is listed for this step.
2) D-arabino-Hex-3-ulose 6-phosphate <=> D-Fructose 6-phosphate. Reaction R05339. No gene is listed for this step.
3) D-Fructose 6-phosphate <=> D-Fructose 1,6-bisphosphate. ATP + D-Fructose 6-phosphate <=> ADP + D-Fructose 1,6-bisphosphate (R00756, EC 2.7.1.11). Catalysed by ATP-dependent phosphofructokinase / diphosphate-dependent phosphofructokinase: BB497_11890.
4) D-Fructose 1,6-bisphosphate <=> D-Glyceraldehyde 3-phosphate. D-Fructose 1,6-bisphosphate <=> Glycerone phosphate + D-Glyceraldehyde 3-phosphate (R01068, EC 4.1.2.13). Catalysed by fructose-bisphosphate aldolase, class II: BB497_03605.

Further reactions
* N-Acetyl-L-citrulline => L-Citrulline. N-Acetyl-L-citrulline + H2O <=> Acetate + L-Citrulline (R09107, EC 3.5.1.16). Catalysed by acetylornithine deacetylase: BB497_02610.
* L-Threonine => 2-Oxobutanoate. L-Threonine <=> 2-Oxobutanoate + Ammonia (R00996, EC 4.3.1.19). Catalysed by threonine dehydratase: BB497_03755.
* Prephenate => Phenylpyruvate. Prephenate <=> Phenylpyruvate + H2O + CO2 (R01373, EC 4.2.1.51). Catalysed by chorismate mutase / prephenate dehydratase: BB497_12045.
* Phenylpyruvate => L-Phenylalanine. L-Phenylalanine + 2-Oxoglutarate <=> Phenylpyruvate + L-Glutamate (R00694, EC 2.6.1.1, 2.6.1.9). Catalysed by aspartate aminotransferase: BB497_13595; histidinol-phosphate aminotransferase: BB497_00540, BB497_06250.
* Prephenate => 3-(4-Hydroxyphenyl)pyruvate. Prephenate + NAD+ <=> 3-(4-Hydroxyphenyl)pyruvate + CO2 + NADH + H+ (R01728, EC 1.3.1.12). Catalysed by cyclohexadieny/prephenate dehydrogenase / 3-phosphoshikimate 1-carboxyvinyltransferase: BB497_12050.
* 3-(4-Hydroxyphenyl)pyruvate => L-Tyrosine. L-Tyrosine + 2-Oxoglutarate <=> 3-(4-Hydroxyphenyl)pyruvate + L-Glutamate (R00734, EC 2.6.1.1, 2.6.1.9). Catalysed by aspartate aminotransferase: BB497_13595; histidinol-phosphate aminotransferase: BB497_00540, BB497_06250.
* L-Arogenate => L-Phenylalanine. L-Arogenate <=> L-Phenylalanine + H2O + CO2 (R00691, EC 4.2.1.51). Catalysed by chorismate mutase / prephenate dehydratase: BB497_12045.
* L-Serine => O-Acetyl-L-serine. L-Serine + Acetyl-CoA <=> O-Acetyl-L-serine + CoA (R00586, EC 2.3.1.30). Catalysed by serine O-acetyltransferase: BB497_00600.
* D-Ribose 5-phosphate => 5-Phospho-alpha-D-ribose 1-diphosphate. ATP + D-Ribose 5-phosphate <=> AMP + 5-Phospho-alpha-D-ribose 1-diphosphate (R01049, EC 2.7.6.1). Catalysed by ribose-phosphate pyrophosphokinase: BB497_09120.
* L-Aspartate 4-semialdehyde => L-2,4-Diaminobutanoate. L-Glutamate + L-Aspartate 4-semialdehyde <=> 2-Oxoglutarate + L-2,4-Diaminobutanoate (R06977, EC 2.6.1.76). Catalysed by diaminobutyrate-2-oxoglutarate transaminase: BB497_12485.
* 3-Methyl-2-oxobutanoic acid => alpha-Isopropylmalate. alpha-Isopropylmalate + CoA <=> Acetyl-CoA + 3-Methyl-2-oxobutanoic acid + H2O (R01213, EC 2.3.3.13). Catalysed by 2-isopropylmalate synthase: BB497_10240, BB497_16380.
* alpha-Isopropylmalate => (2R,3S)-3-Isopropylmalate. (2R,3S)-3-Isopropylmalate <=> alpha-Isopropylmalate (R10170, EC 4.2.1.33). Catalysed by 3-isopropylmalate/(R)-2-methylmalate dehydratase large subunit: BB497_13690; 3-isopropylmalate/(R)-2-methylmalate dehydratase small subunit: BB497_13685.
* (2R,3S)-3-Isopropylmalate => 4-Methyl-2-oxopentanoate. (2R,3S)-3-Isopropylmalate + NAD+ <=> 4-Methyl-2-oxopentanoate + CO2 + NADH + H+ (R10052, EC 1.1.1.85). Catalysed by 3-isopropylmalate dehydrogenase: BB497_13680.
* L-Aspartate <=> Oxaloacetate. L-Aspartate + 2-Oxoglutarate <=> Oxaloacetate + L-Glutamate (R00355, EC 2.6.1.1). Catalysed by aspartate aminotransferase: BB497_13595.
* L-Glutamate => L-Glutamine. ATP + L-Glutamate + Ammonia <=> ADP + Orthophosphate + L-Glutamine (R00253, EC 6.3.1.2). Catalysed by glutamine synthetase: BB497_02700.
* L-Glutamine => L-Glutamate. 2 L-Glutamate + NADP+ <=> L-Glutamine + 2-Oxoglutarate + NADPH + H+ (R00114, EC 1.4.1.13). Catalysed by glutamate synthase (NADPH) large chain: BB497_00325; glutamate synthase (NADPH) small chain: BB497_00320.
* L-Threonine <=> Glycine. L-Threonine <=> Glycine + Acetaldehyde (R00751, EC 4.1.2.48). Catalysed by threonine aldolase: BB497_07420, BB497_15600.
* Glycine <=> L-Serine. 5,10-Methylenetetrahydrofolate + Glycine + H2O <=> Tetrahydrofolate + L-Serine (R00945, EC 2.1.2.1). Catalysed by glycine hydroxymethyltransferase: glyA (BB497_15275).
* L-Serine => Pyruvate. L-Serine <=> Pyruvate + Ammonia (R00220, EC 4.3.1.17, 4.3.1.19). Catalysed by L-serine dehydratase: BB497_16185; threonine dehydratase: BB497_03755.
* 2-Oxoglutarate <=> L-Glutamate. L-Alanine + 2-Oxoglutarate <=> Pyruvate + L-Glutamate (R00258, EC 2.6.1.2). Catalysed by alanine-synthesizing transaminase: BB497_08780.
* (S)-1-Pyrroline-5-carboxylate => L-Proline. L-Proline + NAD+ <=> (S)-1-Pyrroline-5-carboxylate + NADH + H+ (R01248, EC 1.5.1.2). Catalysed by pyrroline-5-carboxylate reductase: BB497_06205.
* O-Acetyl-L-serine => S-Sulfo-L-cysteine. O-Acetyl-L-serine + Thiosulfate <=> S-Sulfo-L-cysteine + Acetate (R03132, EC 2.5.1.144). Catalysed by S-sulfo-L-cysteine synthase (O-acetyl-L-serine-dependent): BB497_11090.
* L-Histidinol => L-Histidine. L-Histidinol + 2 NAD+ + H2O <=> L-Histidine + 2 NADH + 2 H+ (R01158, EC 1.1.1.23). Catalysed by histidinol dehydrogenase: BB497_10555.
* L-Leucine <=> 4-Methyl-2-oxopentanoate. L-Leucine + 2-Oxoglutarate <=> 4-Methyl-2-oxopentanoate + L-Glutamate (R01090, EC 2.6.1.42). Catalysed by branched-chain amino acid aminotransferase: BB497_00890.

Modules complete in this genome
* Valine/isoleucine biosynthesis, pyruvate => valine / 2-oxobutanoate => isoleucine (M00019)
* Serine biosynthesis, glycerate-3P => serine (M00020)
* Shikimate pathway, phosphoenolpyruvate + erythrose-4P => chorismate (M00022)
* Tryptophan biosynthesis, chorismate => tryptophan (M00023)
* Histidine biosynthesis, PRPP => histidine (M00026)
* Ornithine biosynthesis, glutamate => ornithine (M00028)
* Ectoine biosynthesis, aspartate => ectoine (M00033)
* Citrate cycle, first carbon oxidation, oxaloacetate => 2-oxoglutarate (M00010)
* Glycolysis, core module involving three-carbon compounds (M00002)
* PRPP biosynthesis, ribose-5P => PRPP (M00005)
* Pentose phosphate pathway, non-oxidative phase, fructose-6P => ribose-5P (M00007)
* Proline biosynthesis, glutamate => proline (M00015)
* Lysine biosynthesis, succinyl-DAP pathway, aspartate => lysine (M00016)
* Threonine biosynthesis, aspartate => homoserine => threonine (M00018)
* Isoleucine biosynthesis, threonine => 2-oxobutanoate => isoleucine (M00570)
* Leucine biosynthesis, 2-oxoisovalerate => 2-oxoisocaproate (M00432)
* Arginine biosynthesis, ornithine => arginine (M00844)
